Pathway: Metabolic pathways - Rhodophyticola porphyridii (part 2 of 4)
KEGG pathway rpoh01100
Organism: Rhodophyticola porphyridii (Prokaryotes > Bacteria > Alphaproteobacteria > Rhodophyticola)
Projected from a reference pathway through KEGG orthologs, so not all of it need apply to this organism.
Only part of this genome's gene assignments is listed here.

Adenine ribonucleotide biosynthesis, IMP => ADP,ATP (module M00049, complete in this genome)
3) AMP <=> ADP. ATP + AMP <=> 2 ADP (R00127, EC 2.7.4.3). Catalysed by adenylate kinase: ABWH90_00920.
4) ADP <=> ATP. ATP + NDP <=> ADP + Nucleoside triphosphate (R00331, EC 2.7.4.6). Catalysed by nucleoside-diphosphate kinase: ndk (ABWH90_10795).

Phosphatidylcholine (PC) biosynthesis, PE => PC (module M00091, complete in this genome)
1) Phosphatidylethanolamine <=> Phosphatidyl-N-methylethanolamine. S-Adenosyl-L-methionine + Phosphatidylethanolamine <=> S-Adenosyl-L-homocysteine + Phosphatidyl-N-methylethanolamine (R02056, EC 2.1.1.17). Catalysed by phosphatidylethanolamine/phosphatidyl-N-methylethanolamine N-methyltransferase: ABWH90_06145.
2) Phosphatidyl-N-methylethanolamine <=> Phosphatidyl-N-dimethylethanolamine. S-Adenosyl-L-methionine + Phosphatidyl-N-methylethanolamine <=> S-Adenosyl-L-homocysteine + Phosphatidyl-N-dimethylethanolamine (R03424, EC 2.1.1.71). Catalysed by phosphatidylethanolamine/phosphatidyl-N-methylethanolamine N-methyltransferase: ABWH90_06145.
3) Phosphatidyl-N-dimethylethanolamine <=> Phosphatidylcholine. S-Adenosyl-L-methionine + Phosphatidyl-N-dimethylethanolamine <=> S-Adenosyl-L-homocysteine + Phosphatidylcholine (R01320, EC 2.1.1.71). Catalysed by phosphatidylethanolamine/phosphatidyl-N-methylethanolamine N-methyltransferase: ABWH90_06145.

Proline biosynthesis, glutamate => proline (module M00015, complete in this genome)
1) L-Glutamate <=> L-Glutamyl 5-phosphate. ATP + L-Glutamate <=> ADP + L-Glutamyl 5-phosphate (R00239, EC 2.7.2.11). Catalysed by glutamate 5-kinase: proB (ABWH90_07170).
2) L-Glutamyl 5-phosphate <=> L-Glutamate 5-semialdehyde. Reaction R03313.
3) L-Glutamate 5-semialdehyde <=> (S)-1-Pyrroline-5-carboxylate. L-Glutamate 5-semialdehyde <=> (S)-1-Pyrroline-5-carboxylate + H2O (R03314). Non-enzymatic.
4) (S)-1-Pyrroline-5-carboxylate <=> L-Proline. L-Proline + NADP+ <=> (S)-1-Pyrroline-5-carboxylate + NADPH + H+ (R01251, EC 1.5.1.2). Catalysed by pyrroline-5-carboxylate reductase: proC (ABWH90_02040).

UDP-Glc biosynthesis, Glc => UDP-Glc (module M00549, complete in this genome)
1) alpha-D-Glucose <=> alpha-D-Glucose 6-phosphate. Reaction R01786 or R02189.
2) alpha-D-Glucose 6-phosphate <=> D-Glucose 1-phosphate. D-Glucose 1-phosphate <=> alpha-D-Glucose 6-phosphate (R00959, EC 5.4.2.2). Catalysed by phosphomannomutase / phosphoglucomutase: ABWH90_13985.
3) D-Glucose 1-phosphate <=> UDP-glucose. UTP + D-Glucose 1-phosphate <=> Diphosphate + UDP-glucose (R00289, EC 2.7.7.9). Catalysed by UTP--glucose-1-phosphate uridylyltransferase: galU (ABWH90_16925).

dTDP-L-Rha biosynthesis, Glc-1P => dTDP-L-Rha (module M00793, complete in this genome)
1) D-Glucose 1-phosphate <=> dTDP-glucose. Reaction R02328.
2) dTDP-glucose <=> dTDP-4-oxo-6-deoxy-D-glucose. dTDP-glucose <=> dTDP-4-oxo-6-deoxy-D-glucose + H2O (R06513, EC 4.2.1.46). Catalysed by dTDP-glucose 4,6-dehydratase: rfbB (ABWH90_17580).
3) dTDP-4-oxo-6-deoxy-D-glucose <=> dTDP-4-dehydro-beta-L-rhamnose. Reaction R06514.
4) dTDP-4-dehydro-beta-L-rhamnose <=> dTDP-L-rhamnose. dTDP-L-rhamnose + NADP+ <=> dTDP-4-dehydro-beta-L-rhamnose + NADPH + H+ (R02777, EC 1.1.1.133). Catalysed by dTDP-4-dehydrorhamnose reductase: rfbD (ABWH90_17575).

Proline degradation, proline => glutamate (module M00970, complete in this genome)
1) L-Proline <=> (S)-1-Pyrroline-5-carboxylate. L-Proline + Quinone <=> (S)-1-Pyrroline-5-carboxylate + Hydroquinone (R01253, EC 1.5.5.2). Catalysed by RHH-type transcriptional regulator, proline utilization regulon repressor / proline dehydrogenase / delta 1-pyrroline-5-carboxylate dehydrogenase: putA (ABWH90_08745).
2) (S)-1-Pyrroline-5-carboxylate <=> L-Glutamate 5-semialdehyde. L-Glutamate 5-semialdehyde <=> (S)-1-Pyrroline-5-carboxylate + H2O (R03314). Non-enzymatic.
3) L-Glutamate 5-semialdehyde <=> L-Glutamate. L-Glutamate 5-semialdehyde + NADP+ + H2O <=> L-Glutamate + NADPH + H+ (R13148, EC 1.2.1.88). Catalysed by RHH-type transcriptional regulator, proline utilization regulon repressor / proline dehydrogenase / delta 1-pyrroline-5-carboxylate dehydrogenase: putA.

Cobalamin biosynthesis, cobyrinate a,c-diamide => cobalamin (module M00122, partly present)
1) Cob(II)yrinate a,c diamide <=> Adenosyl cobyrinate a,c diamide. 2 ATP + 2 Cob(II)yrinate a,c diamide + [Reduced NADPH---hemoprotein reductase] <=> 2 Triphosphate + 2 Adenosyl cobyrinate a,c diamide + [Oxidized NADPH---hemoprotein reductase] (R12184, EC 2.5.1.17). Catalysed by cob(I)alamin adenosyltransferase: cobO (ABWH90_11255).
2) Adenosyl cobyrinate a,c diamide <=> Adenosyl cobyrinate hexaamide. Reaction R05225.
3) Adenosyl cobyrinate hexaamide <=> Adenosyl cobinamide. ATP + Adenosyl cobyrinate hexaamide + (R)-1-Aminopropan-2-ol <=> ADP + Orthophosphate + Adenosyl cobinamide (R07302, EC 6.3.1.10). Catalysed by adenosylcobinamide-phosphate synthase: cbiB (ABWH90_16355).
4) Adenosyl cobinamide <=> Adenosyl cobinamide phosphate. Adenosyl cobinamide + ATP <=> Adenosyl cobinamide phosphate + ADP (R05221, EC 2.7.1.156). Catalysed by adenosylcobinamide kinase / adenosylcobinamide-phosphate guanylyltransferase: cobU (ABWH90_13610). Alternatively: Adenosyl cobinamide + GTP <=> Adenosyl cobinamide phosphate + GDP (R06558, EC 2.7.1.156). Catalysed by adenosylcobinamide kinase / adenosylcobinamide-phosphate guanylyltransferase: cobU.
Alternative to steps 3-4: Adenosyl cobyrinate hexaamide <=> Adenosyl cobinamide phosphate. Adenosyl cobyrinate hexaamide + D-1-Aminopropan-2-ol O-phosphate + ATP <=> Adenosyl cobinamide phosphate + ADP + Orthophosphate (R06529, EC 6.3.1.10). Catalysed by adenosylcobinamide-phosphate synthase: cbiB.
5) Adenosyl cobinamide phosphate <=> Adenosine-GDP-cobinamide. Adenosyl cobinamide phosphate + GTP <=> Adenosine-GDP-cobinamide + Diphosphate (R05222, EC 2.7.7.62). Catalysed by adenosylcobinamide kinase / adenosylcobinamide-phosphate guanylyltransferase: cobU.
6) New starting compound: Dimethylbenzimidazole <=> N1-(5-Phospho-alpha-D-ribosyl)-5,6-dimethylbenzimidazole. Nicotinate D-ribonucleotide + Dimethylbenzimidazole <=> Nicotinate + N1-(5-Phospho-alpha-D-ribosyl)-5,6-dimethylbenzimidazole + H+ (R04148, EC 2.4.2.21). Catalysed by nicotinate-nucleotide--dimethylbenzimidazole phosphoribosyltransferase: cobT (ABWH90_11275).
7) N1-(5-Phospho-alpha-D-ribosyl)-5,6-dimethylbenzimidazole <=> alpha-Ribazole. Reaction R04594.
8) Adenosine-GDP-cobinamide + alpha-Ribazole <=> Cobamide coenzyme. Cobamide coenzyme + GMP <=> Adenosine-GDP-cobinamide + alpha-Ribazole (R05223, EC 2.7.8.26). Catalysed by adenosylcobinamide-GDP ribazoletransferase: cobS (ABWH90_11280).

Reductive pentose phosphate cycle (Calvin cycle) (module M00165, partly present)
1) CO2 + D-Ribulose 1,5-bisphosphate <=> 3-Phospho-D-glycerate. Reaction R00024.
2) 3-Phospho-D-glycerate <=> 3-Phospho-D-glyceroyl phosphate. Reaction R01512.
3) 3-Phospho-D-glyceroyl phosphate <=> D-Glyceraldehyde 3-phosphate. Reaction R01061 or R01063.
4) D-Glyceraldehyde 3-phosphate <=> Glycerone phosphate. Reaction R01015 (tpiA), as in step 1 of module M00002.
5) D-Glyceraldehyde 3-phosphate + Glycerone phosphate <=> D-Fructose 1,6-bisphosphate. Reaction R01068.
6) D-Fructose 1,6-bisphosphate <=> D-Fructose 6-phosphate. D-Fructose 1,6-bisphosphate + H2O <=> D-Fructose 6-phosphate + Orthophosphate (R00762, EC 3.1.3.11). Catalysed by fructose-1,6-bisphosphatase II / sedoheptulose-1,7-bisphosphatase: glpX (ABWH90_02880).
7) D-Fructose 6-phosphate + D-Glyceraldehyde 3-phosphate <=> D-Erythrose 4-phosphate + D-Xylulose 5-phosphate. Reaction R01067 (tkt), as in step 8 of module M00004.
8) D-Erythrose 4-phosphate + Glycerone phosphate <=> Sedoheptulose 1,7-bisphosphate. Reaction R01829.
9) From the product of step 7: D-Erythrose 4-phosphate + D-Fructose 6-phosphate <=> Sedoheptulose 7-phosphate + D-Glyceraldehyde 3-phosphate. Reaction R08575 (fsa), as in step 7 of module M00004.
10) From the product of step 8: Sedoheptulose 1,7-bisphosphate <=> Sedoheptulose 7-phosphate. Sedoheptulose 1,7-bisphosphate + H2O <=> Sedoheptulose 7-phosphate + Orthophosphate (R01845, EC 3.1.3.11, 3.1.3.37). Catalysed by fructose-1,6-bisphosphatase II / sedoheptulose-1,7-bisphosphatase: glpX.
11) Sedoheptulose 7-phosphate + D-Glyceraldehyde 3-phosphate <=> D-Ribose 5-phosphate + D-Xylulose 5-phosphate. Reaction R01641 (tkt), as in step 6 of module M00004.
12) D-Ribose 5-phosphate <=> D-Ribulose 5-phosphate. Reaction R01056 (rpiA), as in step 5 of module M00004.
13) From the product of step 11: D-Xylulose 5-phosphate <=> D-Ribulose 5-phosphate. Reaction R01529 (rpe), as in step 4 of module M00004.
14) D-Ribulose 5-phosphate <=> D-Ribulose 1,5-bisphosphate. Reaction R01523.

Citrate cycle (TCA cycle, Krebs cycle) (module M00009, partly present)
1) Acetyl-CoA + Oxaloacetate <=> Citrate. Citrate + CoA <=> Acetyl-CoA + H2O + Oxaloacetate (R00351, EC 2.3.3.1). Catalysed by citrate synthase: gltA (ABWH90_09180).
2) Citrate <=> Isocitrate. Reaction R01325 then R01900 or R01324.
3) Isocitrate <=> 2-Oxoglutarate. Reaction R01899 then R00268 or R00267 or R00709.
4) 2-Oxoglutarate + Enzyme N6-(lipoyl)lysine => [Dihydrolipoyllysine-residue succinyltransferase] S-succinyldihydrolipoyllysine. Reaction R00621 then R03316 or R01700.
5) [Dihydrolipoyllysine-residue succinyltransferase] S-succinyldihydrolipoyllysine => Succinyl-CoA + Enzyme N6-(dihydrolipoyl)lysine. Succinyl-CoA + Enzyme N6-(dihydrolipoyl)lysine <=> CoA + [Dihydrolipoyllysine-residue succinyltransferase] S-succinyldihydrolipoyllysine (R02570, EC 2.3.1.61). Catalysed by 2-oxoglutarate dehydrogenase E2 component (dihydrolipoamide succinyltransferase): odhB (ABWH90_12855).
6) Enzyme N6-(dihydrolipoyl)lysine <=> Enzyme N6-(lipoyl)lysine. Enzyme N6-(dihydrolipoyl)lysine + NAD+ <=> Enzyme N6-(lipoyl)lysine + NADH + H+ (R07618, EC 1.8.1.4). Catalysed by dihydrolipoyl dehydrogenase: lpdA.
7) Succinyl-CoA <=> Succinate. ATP + Succinate + CoA <=> ADP + Orthophosphate + Succinyl-CoA (R00405, EC 6.2.1.5). Catalysed by succinyl-CoA synthetase alpha subunit: sucD (ABWH90_12870); succinyl-CoA synthetase beta subunit: sucC (ABWH90_12885).
8) Succinate <=> Fumarate. Quinone + Succinate <=> Hydroquinone + Fumarate (R02164, EC 1.3.5.1). Catalysed by succinate dehydrogenase flavoprotein subunit: sdhA (ABWH90_12940); succinate dehydrogenase membrane anchor subunit: sdhD (ABWH90_12935).
9) Fumarate <=> (S)-Malate. (S)-Malate <=> Fumarate + H2O (R01082, EC 4.2.1.2). Catalysed by fumarate hydratase, class II: fumC (ABWH90_06140).
10) (S)-Malate <=> Oxaloacetate. (S)-Malate + NAD+ <=> Oxaloacetate + NADH + H+ (R00342, EC 1.1.1.37). Catalysed by malate dehydrogenase: mdh (ABWH90_12895).

Heme biosynthesis, plants and bacteria, glutamate => heme (module M00121, partly present)
1) L-Glutamate <=> L-Glutamyl-tRNA(Glu). tRNA(Glu) + L-Glutamate + ATP <=> L-Glutamyl-tRNA(Glu) + Diphosphate + AMP (R05578, EC 6.1.1.17). Catalysed by glutamyl-tRNA synthetase: gltX (ABWH90_09175), gltX (ABWH90_13875).
2) L-Glutamyl-tRNA(Glu) <=> (S)-4-Amino-5-oxopentanoate. Reaction R04109.
3) (S)-4-Amino-5-oxopentanoate <=> 5-Aminolevulinate. Reaction R02272.
4) 5-Aminolevulinate <=> Porphobilinogen. 2 5-Aminolevulinate <=> Porphobilinogen + 2 H2O (R00036, EC 4.2.1.24). Catalysed by porphobilinogen synthase: hemB (ABWH90_07265).
5) Porphobilinogen <=> Hydroxymethylbilane. 4 Porphobilinogen + H2O <=> Hydroxymethylbilane + 4 Ammonia (R00084, EC 2.5.1.61). Catalysed by hydroxymethylbilane synthase: hemC (ABWH90_15120).
6) Hydroxymethylbilane <=> Uroporphyrinogen III. Reaction R03165.
7) Uroporphyrinogen III <=> Coproporphyrinogen III. Reaction R03197.
8) Coproporphyrinogen III <=> Protoporphyrinogen IX. Coproporphyrinogen III + Oxygen <=> Protoporphyrinogen IX + 2 CO2 + 2 H2O (R03220, EC 1.3.3.3). Catalysed by coproporphyrinogen III oxidase: hemF (ABWH90_15150).
9) Protoporphyrinogen IX <=> Protoporphyrin. Protoporphyrinogen IX + 3 Acceptor <=> Protoporphyrin + 3 Reduced acceptor (R12605, EC 1.3.99.-). Catalysed by protoporphyrinogen IX oxidase: hemJ (ABWH90_17040).
10) Protoporphyrin <=> Heme. Protoporphyrin + Fe2+ <=> Heme + 2 H+ (R00310, EC 4.98.1.1). Catalysed by protoporphyrin/coproporphyrin ferrochelatase: hemH (ABWH90_16475).

Histidine biosynthesis, PRPP => histidine (module M00026, partly present)
1) 5-Phospho-alpha-D-ribose 1-diphosphate <=> 1-(5-Phospho-D-ribosyl)-ATP. 1-(5-Phospho-D-ribosyl)-ATP + Diphosphate <=> ATP + 5-Phospho-alpha-D-ribose 1-diphosphate (R01071, EC 2.4.2.17). Catalysed by ATP phosphoribosyltransferase: hisG (ABWH90_13410).
2) 1-(5-Phospho-D-ribosyl)-ATP <=> Phosphoribosyl-AMP. Reaction R04035.
3) Phosphoribosyl-AMP <=> 5-(5-Phospho-D-ribosylaminoformimino)-1-(5-phosphoribosyl)-imidazole-4-carboxamide. Phosphoribosyl-AMP + H2O <=> 5-(5-Phospho-D-ribosylaminoformimino)-1-(5-phosphoribosyl)-imidazole-4-carboxamide (R04037, EC 3.5.4.19). Catalysed by phosphoribosyl-AMP cyclohydrolase: hisI (ABWH90_05675).
4) 5-(5-Phospho-D-ribosylaminoformimino)-1-(5-phosphoribosyl)-imidazole-4-carboxamide <=> N-(5'-Phospho-D-1'-ribulosylformimino)-5-amino-1-(5''-phospho-D-ribosyl)-4-imidazolecarboxamide. Reaction R04640.
5) N-(5'-Phospho-D-1'-ribulosylformimino)-5-amino-1-(5''-phospho-D-ribosyl)-4-imidazolecarboxamide <=> D-erythro-1-(Imidazol-4-yl)glycerol 3-phosphate. N-(5'-Phospho-D-1'-ribulosylformimino)-5-amino-1-(5''-phospho-D-ribosyl)-4-imidazolecarboxamide + L-Glutamine <=> D-erythro-1-(Imidazol-4-yl)glycerol 3-phosphate + 1-(5'-Phosphoribosyl)-5-amino-4-imidazolecarboxamide + L-Glutamate (R04558, EC 4.3.2.10). Catalysed by imidazole glycerol-phosphate synthase subunit HisF: hisF (ABWH90_01775); imidazole glycerol-phosphate synthase subunit HisH: hisH (ABWH90_01795).
6) D-erythro-1-(Imidazol-4-yl)glycerol 3-phosphate <=> 3-(Imidazol-4-yl)-2-oxopropyl phosphate. Reaction R03457.
7) 3-(Imidazol-4-yl)-2-oxopropyl phosphate <=> L-Histidinol phosphate. Reaction R03243.
8) L-Histidinol phosphate <=> L-Histidinol. Reaction R03013.
9) L-Histidinol <=> L-Histidinal. L-Histidinol + NAD+ <=> L-Histidinal + NADH + H+ (R03012, EC 1.1.1.23). Catalysed by histidinol dehydrogenase: hisD (ABWH90_10370).
10) L-Histidinal <=> L-Histidine. L-Histidinal + H2O + NAD+ <=> L-Histidine + NADH + H+ (R01163, EC 1.1.1.23). Catalysed by histidinol dehydrogenase: hisD.

KDO2-lipid A biosynthesis, Raetz pathway, LpxL-LpxM type (module M00060, partly present)
1) UDP-N-acetyl-alpha-D-glucosamine <=> UDP-3-O-(3-hydroxytetradecanoyl)-N-acetylglucosamine. (3R)-3-Hydroxytetradecanoyl-[acyl-carrier protein] + UDP-N-acetyl-alpha-D-glucosamine <=> Acyl-carrier protein + UDP-3-O-(3-hydroxytetradecanoyl)-N-acetylglucosamine (R04567, EC 2.3.1.129). Catalysed by UDP-N-acetylglucosamine acyltransferase: lpxA (ABWH90_05940).
2) UDP-3-O-(3-hydroxytetradecanoyl)-N-acetylglucosamine <=> UDP-3-O-(3-hydroxytetradecanoyl)-D-glucosamine. UDP-3-O-(3-hydroxytetradecanoyl)-N-acetylglucosamine + H2O <=> UDP-3-O-(3-hydroxytetradecanoyl)-D-glucosamine + Acetate (R04587, EC 3.5.1.108). Catalysed by UDP-3-O-[3-hydroxymyristoyl] N-acetylglucosamine deacetylase: lpxC (ABWH90_04175).
3) UDP-3-O-(3-hydroxytetradecanoyl)-D-glucosamine <=> UDP-2,3-bis(3-hydroxytetradecanoyl)glucosamine. UDP-3-O-(3-hydroxytetradecanoyl)-D-glucosamine + (3R)-3-Hydroxytetradecanoyl-[acyl-carrier protein] <=> UDP-2,3-bis(3-hydroxytetradecanoyl)glucosamine + Acyl-carrier protein (R04550, EC 2.3.1.191). Catalysed by UDP-3-O-[3-hydroxymyristoyl] glucosamine N-acyltransferase: ABWH90_08040.
4) UDP-2,3-bis(3-hydroxytetradecanoyl)glucosamine <=> Lipid X. Reaction R04549.
5) UDP-2,3-bis(3-hydroxytetradecanoyl)glucosamine + Lipid X <=> Lipid A disaccharide. UDP-2,3-bis(3-hydroxytetradecanoyl)glucosamine + Lipid X <=> UDP + Lipid A disaccharide (R04606, EC 2.4.1.182). Catalysed by lipid-A-disaccharide synthase: lpxB (ABWH90_05950).
6) Lipid A disaccharide <=> 2,3,2'3'-Tetrakis(3-hydroxytetradecanoyl)-D-glucosaminyl-1,6-beta-D-glucosamine 1,4'-bisphosphate. ATP + Lipid A disaccharide <=> ADP + 2,3,2'3'-Tetrakis(3-hydroxytetradecanoyl)-D-glucosaminyl-1,6-beta-D-glucosamine 1,4'-bisphosphate (R04657, EC 2.7.1.130). Catalysed by tetraacyldisaccharide 4'-kinase: lpxK (ABWH90_17975).
7) 2,3,2'3'-Tetrakis(3-hydroxytetradecanoyl)-D-glucosaminyl-1,6-beta-D-glucosamine 1,4'-bisphosphate <=> 3-Deoxy-D-manno-octulosonyl-lipid IV(A). Reaction R04658.
8) 3-Deoxy-D-manno-octulosonyl-lipid IV(A) <=> KDO2-lipid IVA. Reaction R05074.
9) KDO2-lipid IVA <=> Lauroyl-KDO2-lipid IV(A). Reaction R05146.
10) Lauroyl-KDO2-lipid IV(A) <=> KDO2-lipid A. Reaction R05075.

Arginine biosynthesis, glutamate => acetylcitrulline => arginine (module M00845, partly present)
1) L-Glutamate <=> N-Acetyl-L-glutamate. Reaction R00259.
2) N-Acetyl-L-glutamate <=> N-Acetyl-L-glutamate 5-phosphate. Reaction R02649 (argB), as in step 2 of module M00028.
3) N-Acetyl-L-glutamate 5-phosphate <=> N-Acetyl-L-glutamate 5-semialdehyde. Reaction R03443 (argC), as in step 3 of module M00028.
4) N-Acetyl-L-glutamate 5-semialdehyde <=> N-Acetylornithine. Reaction R02283 (ABWH90_12240), as in step 4 of module M00028.
5) N-Acetylornithine + Carbamoyl phosphate <=> N-Acetyl-L-citrulline. Reaction R07245.
6) N-Acetyl-L-citrulline <=> L-Citrulline. N-Acetyl-L-citrulline + H2O <=> Acetate + L-Citrulline (R09107, EC 3.5.1.16). Catalysed by acetylornithine deacetylase: argE.
7) L-Citrulline + L-Aspartate <=> N-(L-Arginino)succinate. Reaction R01954.
8) N-(L-Arginino)succinate <=> L-Arginine + Fumarate. N-(L-Arginino)succinate <=> Fumarate + L-Arginine (R01086, EC 4.3.2.1). Catalysed by argininosuccinate lyase: argH (ABWH90_05245), argH (ABWH90_15375).

Pyrimidine deoxyribonucleotide biosynthesis, UDP => dTTP (module M00938, partly present)
1) UDP <=> dUDP. Reaction R02018.
2) dUDP <=> dUTP. ATP + dUDP <=> ADP + dUTP (R02331, EC 2.7.4.6). Catalysed by nucleoside-diphosphate kinase: ndk.
3) dUTP <=> dUMP. dUTP + H2O <=> dUMP + Diphosphate (R02100, EC 3.6.1.23). Catalysed by dUTP diphosphatase: dut (ABWH90_13590).
4) dUMP <=> dTMP. 5,10-Methylenetetrahydrofolate + dUMP + NADPH + H+ <=> Tetrahydrofolate + dTMP + NADP+ (R06613, EC 2.1.1.148). Catalysed by thymidylate synthase (FAD): thyX (ABWH90_02170).
5) dTMP <=> dTDP. ATP + dTMP <=> ADP + dTDP (R02094, EC 2.7.4.9). Catalysed by dTMP kinase: tmk (ABWH90_01415).
6) dTDP <=> dTTP. ATP + dTDP <=> ADP + dTTP (R02093, EC 2.7.4.6). Catalysed by nucleoside-diphosphate kinase: ndk.

Deoxyribonucleotide biosynthesis, ADP/GDP/CDP/UDP => dATP/dGTP/dCTP/dUTP (module M00053, partly present)
1) ADP <=> dADP. Reaction R02017.
2) dADP <=> dATP. ATP + dADP <=> ADP + dATP (R01137, EC 2.7.4.6). Catalysed by nucleoside-diphosphate kinase: ndk.
3) New starting compound: GDP <=> dGDP. Reaction R02019.
4) dGDP <=> dGTP. ATP + dGDP <=> ADP + dGTP (R01857, EC 2.7.4.6). Catalysed by nucleoside-diphosphate kinase: ndk.
5) New starting compound: CDP <=> dCDP. Reaction R02024.
6) dCDP <=> dCTP. ATP + dCDP <=> ADP + dCTP (R02326, EC 2.7.4.6). Catalysed by nucleoside-diphosphate kinase: ndk.
7) New starting compound: UDP <=> dUDP. Reaction R02018.
8) dUDP <=> dUTP. Reaction R02331 (ndk), as in step 2 of module M00938.

Betaine degradation, bacteria, betaine => pyruvate (module M00975, partly present)
1) Betaine <=> N,N-Dimethylglycine. Reaction R13016.
2) N,N-Dimethylglycine <=> Sarcosine. Reaction R01564 or R01565 or R13028.
3) Sarcosine <=> Glycine. Sarcosine + H2O + Oxygen <=> Glycine + Formaldehyde + Hydrogen peroxide (R00610, EC 1.5.3.1). Catalysed by sarcosine oxidase, subunit gamma: ABWH90_07460. Alternatively: Sarcosine + Tetrahydrofolate + Oxygen <=> Glycine + 5,10-Methylenetetrahydrofolate + Hydrogen peroxide (R12967, EC 1.5.3.24). Catalysed by sarcosine oxidase, subunit gamma: ABWH90_07460.
4) Glycine <=> L-Serine. 5,10-Methylenetetrahydrofolate + Glycine + H2O <=> Tetrahydrofolate + L-Serine (R00945, EC 2.1.2.1). Catalysed by glycine hydroxymethyltransferase: glyA (ABWH90_10740).
5) L-Serine <=> Pyruvate. L-Serine <=> Pyruvate + Ammonia (R00220, EC 4.3.1.19). Catalysed by threonine dehydratase: ABWH90_04225.

Adenine ribonucleotide degradation, AMP => Urate (module M00958, partly present)
1) AMP <=> IMP. Reaction R00181.
2) IMP <=> Inosine. IMP + H2O <=> Inosine + Orthophosphate (R01126, EC 3.1.3.5). Catalysed by 5'/3'-nucleotidase: surE (ABWH90_02115).
3) From the substrate of step 1: AMP <=> Adenosine. AMP + H2O <=> Adenosine + Orthophosphate (R00183, EC 3.1.3.5). Catalysed by 5'/3'-nucleotidase: surE.
4) Adenosine <=> Inosine. Adenosine + H2O <=> Inosine + Ammonia (R01560, EC 3.5.4.4). Catalysed by adenosine deaminase: ABWH90_10700.
5) Inosine <=> Hypoxanthine. Inosine + Orthophosphate <=> Hypoxanthine + alpha-D-Ribose 1-phosphate (R01863, EC 2.4.2.1). Catalysed by purine-nucleoside phosphorylase: deoD (ABWH90_12985).
6) Hypoxanthine <=> Xanthine. Reaction R01768 or R01769.
7) Xanthine <=> Urate. Reaction R02103 or R02107.

Urea cycle (module M00029, partly present)
1) Ammonia <=> Carbamoyl phosphate. Reaction R00149.
2) Carbamoyl phosphate + L-Ornithine <=> L-Citrulline. Carbamoyl phosphate + L-Ornithine <=> Orthophosphate + L-Citrulline (R01398, EC 2.1.3.3). Catalysed by ornithine carbamoyltransferase: argF (ABWH90_12250).
3) L-Citrulline + L-Aspartate <=> N-(L-Arginino)succinate. Reaction R01954.
4) N-(L-Arginino)succinate <=> L-Arginine + Fumarate. Reaction R01086 (argH), as in step 8 of module M00845.
5) L-Arginine <=> L-Ornithine + Urea. L-Arginine + H2O <=> L-Ornithine + Urea (R00551, EC 3.5.3.1). Catalysed by arginase: rocF (ABWH90_05715).

Pyrimidine ribonucleotide biosynthesis, UMP => UDP/UTP,CDP/CTP (module M00052, partly present)
1) UMP <=> UDP. ATP + UMP <=> ADP + UDP (R00158, EC 2.7.4.22). Catalysed by uridylate kinase: pyrH (ABWH90_05890).
2) UDP <=> UTP. ATP + UDP <=> ADP + UTP (R00156, EC 2.7.4.6). Catalysed by nucleoside-diphosphate kinase: ndk.
3) UTP <=> CTP. Reaction R00571 or R00573.
4) CTP <=> CDP. ATP + CDP <=> ADP + CTP (R00570, EC 2.7.4.6). Catalysed by nucleoside-diphosphate kinase: ndk.

C1-unit interconversion, prokaryotes (module M00140, partly present)
1) Tetrahydrofolate <=> 5,10-Methylenetetrahydrofolate. Reaction R00945 (glyA), as in step 4 of module M00975.
2) 5,10-Methylenetetrahydrofolate <=> 5,10-Methenyltetrahydrofolate. 5,10-Methylenetetrahydrofolate + NADP+ <=> 5,10-Methenyltetrahydrofolate + NADPH (R01220, EC 1.5.1.5). Catalysed by methylenetetrahydrofolate dehydrogenase (NADP+) / methenyltetrahydrofolate cyclohydrolase: folD (ABWH90_12430).
3) 5,10-Methenyltetrahydrofolate <=> 10-Formyltetrahydrofolate. 5,10-Methenyltetrahydrofolate + H2O <=> 10-Formyltetrahydrofolate + H+ (R01655, EC 3.5.4.9). Catalysed by methylenetetrahydrofolate dehydrogenase (NADP+) / methenyltetrahydrofolate cyclohydrolase: folD.
4) 10-Formyltetrahydrofolate <=> Tetrahydrofolate. Reaction R00943.

Tyrosine degradation, tyrosine => homogentisate (module M00044, partly present)
1) L-Tyrosine <=> 3-(4-Hydroxyphenyl)pyruvate. Reaction R00734 or R00729.
2) 3-(4-Hydroxyphenyl)pyruvate <=> Homogentisate. Reaction R02521.
3) Homogentisate <=> 4-Maleylacetoacetate. Homogentisate + Oxygen <=> 4-Maleylacetoacetate (R02519, EC 1.13.11.5). Catalysed by homogentisate 1,2-dioxygenase: hmgA (ABWH90_18470).
4) 4-Maleylacetoacetate <=> 4-Fumarylacetoacetate (R03181, EC 5.2.1.2). Catalysed by maleylacetoacetate isomerase: maiA (ABWH90_14185).
5) 4-Fumarylacetoacetate <=> Acetoacetate + Fumarate. Acetoacetate + Fumarate <=> 4-Fumarylacetoacetate + H2O (R01364, EC 3.7.1.2). Catalysed by fumarylacetoacetase: fahA (ABWH90_14155).

Isoleucine biosynthesis, pyruvate => 2-oxobutanoate (module M00535, partly present)
1) Pyruvate <=> (R)-2-Methylmalate. Reaction R07399.
2) (R)-2-Methylmalate <=> 2-Methylmaleate. (R)-2-Methylmalate <=> 2-Methylmaleate + H2O (R03896, EC 4.2.1.35). Catalysed by 3-isopropylmalate/(R)-2-methylmalate dehydratase large subunit: leuC; 3-isopropylmalate/(R)-2-methylmalate dehydratase small subunit: leuD.
3) 2-Methylmaleate <=> D-erythro-3-Methylmalate. 2-Methylmaleate + H2O <=> D-erythro-3-Methylmalate (R03898, EC 4.2.1.35). Catalysed by 3-isopropylmalate/(R)-2-methylmalate dehydratase large subunit: leuC; 3-isopropylmalate/(R)-2-methylmalate dehydratase small subunit: leuD.
4) D-erythro-3-Methylmalate <=> 2-Oxobutanoate. 2-Oxobutanoate + CO2 + NADH + H+ <=> D-erythro-3-Methylmalate + NAD+ (R00994, EC 1.1.1.85). Catalysed by 3-isopropylmalate dehydrogenase: leuB.

Guanine ribonucleotide degradation, GMP => Urate (module M00959, partly present)
1) GMP <=> Guanosine. GMP + H2O <=> Guanosine + Orthophosphate (R01227, EC 3.1.3.5). Catalysed by 5'/3'-nucleotidase: surE.
2) Guanosine <=> Guanine. Guanosine + Orthophosphate <=> Guanine + alpha-D-Ribose 1-phosphate (R02147, EC 2.4.2.1). Catalysed by purine-nucleoside phosphorylase: deoD.
3) Guanine <=> Xanthine. Guanine + H2O <=> Xanthine + Ammonia (R01676, EC 3.5.4.3). Catalysed by guanine deaminase: guaD (ABWH90_04295).
4) Xanthine <=> Urate. Reaction R02103 or R02107.

Serine biosynthesis, glycerate-3P => serine (module M00020, partly present)
1) 3-Phospho-D-glycerate <=> 3-Phosphonooxypyruvate. 3-Phospho-D-glycerate + NAD+ <=> 3-Phosphonooxypyruvate + NADH + H+ (R01513, EC 1.1.1.95). Catalysed by D-3-phosphoglycerate dehydrogenase / 2-oxoglutarate reductase: serA (ABWH90_16705).
2) 3-Phosphonooxypyruvate <=> O-Phospho-L-serine. Reaction R04173.
3) O-Phospho-L-serine <=> L-Serine. O-Phospho-L-serine + H2O <=> L-Serine + Orthophosphate (R00582, EC 3.1.3.3). Catalysed by phosphoserine phosphatase: serB (ABWH90_16820).

Methionine degradation (module M00035, partly present)
1) L-Methionine <=> S-Adenosyl-L-methionine. Orthophosphate + Diphosphate + S-Adenosyl-L-methionine <=> ATP + L-Methionine + H2O (R00177, EC 2.5.1.6). Catalysed by S-adenosylmethionine synthetase: metK (ABWH90_12705).
2) S-Adenosyl-L-methionine <=> S-Adenosyl-L-homocysteine. Reaction R04858.
3) S-Adenosyl-L-homocysteine <=> L-Homocysteine. S-Adenosyl-L-homocysteine + H2O <=> Adenosine + L-Homocysteine (R00192, EC 3.13.2.1). Catalysed by adenosylhomocysteinase: ahcY (ABWH90_15710).
4) L-Serine + L-Homocysteine <=> L-Cystathionine. Reaction R01290.

Guanine ribonucleotide biosynthesis, IMP => GDP,GTP (module M00050, partly present)
1) IMP <=> Xanthosine 5'-phosphate. Reaction R01130.
2) Xanthosine 5'-phosphate <=> GMP. Reaction R01230 or R01231.
3) GMP <=> GDP. ATP + GMP <=> ADP + GDP (R00332, EC 2.7.4.8). Catalysed by guanylate kinase: gmk (ABWH90_05995).
4) GDP <=> GTP. ATP + GDP <=> ADP + GTP (R00330, EC 2.7.4.6). Catalysed by nucleoside-diphosphate kinase: ndk.

Polyamine biosynthesis, arginine => agmatine => putrescine => spermidine (module M00133, partly present)
1) L-Arginine <=> Agmatine. Reaction R00566.
2) Agmatine <=> Putrescine. Agmatine + H2O <=> Putrescine + Urea (R01157, EC 3.5.3.11). Catalysed by agmatinase: speB (ABWH90_07000).
3) New starting compound: S-Adenosyl-L-methionine <=> S-Adenosylmethioninamine. S-Adenosyl-L-methionine + H+ <=> S-Adenosylmethioninamine + CO2 (R00178, EC 4.1.1.50). Catalysed by S-adenosylmethionine decarboxylase: speD (ABWH90_06065).
4) S-Adenosylmethioninamine + Putrescine <=> Spermidine. Reaction R01920.

GABA biosynthesis, eukaryotes, putrescine => GABA (module M00135, partly present)
1) Putrescine <=> N-Acetylputrescine. Reaction R01156.
2) N-Acetylputrescine <=> N4-Acetylaminobutanal. N-Acetylputrescine + H2O + Oxygen <=> N4-Acetylaminobutanal + Ammonia + Hydrogen peroxide (R04025, EC 1.4.3.4). Catalysed by monoamine oxidase: ABWH90_13870.
3) N4-Acetylaminobutanal <=> 4-Acetamidobutanoate. N4-Acetylaminobutanal + NAD+ + H2O <=> 4-Acetamidobutanoate + NADH + H+ (R05050, EC 1.2.1.3). Catalysed by aldehyde dehydrogenase (NAD+): ABWH90_18440.
4) 4-Acetamidobutanoate <=> 4-Aminobutanoate. Reaction R01987.

CMP-KDO biosynthesis, ribulose-5P => CMP-KDO (module M00063, partly present)
1) D-Ribulose 5-phosphate <=> D-Arabinose 5-phosphate. Reaction R01530.
2) D-Arabinose 5-phosphate <=> 3-Deoxy-D-manno-octulosonate 8-phosphate. 3-Deoxy-D-manno-octulosonate 8-phosphate + Orthophosphate <=> Phosphoenolpyruvate + D-Arabinose 5-phosphate + H2O (R03254, EC 2.5.1.55). Catalysed by 2-dehydro-3-deoxyphosphooctonate aldolase (KDO 8-P synthase): kdsA (ABWH90_13980).
3) 3-Deoxy-D-manno-octulosonate 8-phosphate <=> 3-Deoxy-D-manno-octulosonate. Reaction R03350.
4) 3-Deoxy-D-manno-octulosonate <=> CMP-3-deoxy-D-manno-octulosonate. CTP + 3-Deoxy-D-manno-octulosonate <=> Diphosphate + CMP-3-deoxy-D-manno-octulosonate (R03351, EC 2.7.7.38). Catalysed by 3-deoxy-manno-octulosonate cytidylyltransferase (CMP-KDO synthetase): ABWH90_16935.

CDP-Abe biosynthesis, Glc-1P => CDP-Abe (module M01030, partly present)
1) D-Glucose 1-phosphate <=> CDP-glucose. CTP + D-Glucose 1-phosphate <=> Diphosphate + CDP-glucose (R00956, EC 2.7.7.33). Catalysed by glucose-1-phosphate cytidylyltransferase: rfbF (ABWH90_05190).
2) CDP-glucose <=> CDP-4-dehydro-6-deoxy-D-glucose. CDP-glucose <=> CDP-4-dehydro-6-deoxy-D-glucose + H2O (R02426, EC 4.2.1.45). Catalysed by CDP-glucose 4,6-dehydratase: rfbG (ABWH90_05185).
3) CDP-4-dehydro-6-deoxy-D-glucose <=> CDP-4-dehydro-3,6-dideoxy-D-glucose. Reaction R03391 or R03392.
4) CDP-4-dehydro-3,6-dideoxy-D-glucose <=> CDP-abequose. Reaction R08711.

Dimethylsulfoniopropionate (DMSP) degradation, demethylation pathway, DMSP => methanethiol (module M00990, partly present)
1) S,S-Dimethyl-beta-propiothetin <=> 3-(Methylthio)propanoate. S,S-Dimethyl-beta-propiothetin + Tetrahydrofolate <=> 3-(Methylthio)propanoate + 5-Methyltetrahydrofolate (R10333, EC 2.1.1.269). Catalysed by dimethylsulfoniopropionate demethylase: ABWH90_06195.
2) 3-(Methylthio)propanoate <=> 3-(Methylthio)propanoyl-CoA. Reaction R10820.
3) 3-(Methylthio)propanoyl-CoA <=> 3-(Methylthio)acryloyl-CoA. 3-(Methylthio)propanoyl-CoA + Acceptor <=> 3-(Methylthio)acryloyl-CoA + Reduced acceptor (R11130, EC 1.3.99.41). Catalysed by 3-(methylsulfanyl)propanoyl-CoA dehydrogenase: ABWH90_00135.
4) 3-(Methylthio)acryloyl-CoA <=> Methanethiol + Acetaldehyde. Reaction R10936.

Further reactions
Crotonoyl-CoA <=> (S)-3-Hydroxybutanoyl-CoA. (S)-3-Hydroxybutanoyl-CoA <=> Crotonoyl-CoA + H2O (R03026, EC 4.2.1.150). Catalysed by short-chain-enoyl-CoA hydratase: ABWH90_10275, ABWH90_16075.
Acetyl-CoA <=> Malonyl-CoA. ATP + Acetyl-CoA + HCO3- <=> ADP + Orthophosphate + Malonyl-CoA (R00742, EC 6.4.1.2). Catalysed by acetyl-CoA carboxylase, biotin carboxylase subunit: accC (ABWH90_04390); acetyl-CoA carboxylase carboxyl transferase subunit beta: accD (ABWH90_17440); acetyl-CoA carboxylase biotin carboxyl carrier protein: accB (ABWH90_04395).
Propenoyl-CoA <=> Propanoyl-CoA. Propanoyl-CoA + NADP+ <=> Propenoyl-CoA + NADPH + H+ (R00919, EC 1.3.1.-). Catalysed by acrylyl-CoA reductase (NADPH): acuI (ABWH90_06200).
Propanoyl-CoA <=> (S)-Methylmalonyl-CoA. ATP + Propanoyl-CoA + HCO3- <=> ADP + Orthophosphate + (S)-Methylmalonyl-CoA (R01859, EC 6.4.1.3). Catalysed by propionyl-CoA carboxylase alpha subunit: ABWH90_11385.
(R)-Methylmalonyl-CoA <=> Succinyl-CoA (R00833, EC 5.4.99.2). Catalysed by methylmalonyl-CoA mutase: scpA (ABWH90_11365).
Pyruvate <=> Phosphoenolpyruvate. ATP + Pyruvate + Orthophosphate <=> AMP + Phosphoenolpyruvate + Diphosphate (R00206, EC 2.7.9.1). Catalysed by pyruvate, orthophosphate dikinase: ABWH90_04260.
2-Oxoglutarate <=> L-Glutamate. L-Glutamate + NADP+ + H2O <=> 2-Oxoglutarate + Ammonia + NADPH + H+ (R00248, EC 1.4.1.13). Catalysed by glutamate synthase (NADPH) large chain: gltB (ABWH90_16830); glutamate synthase (NADPH) small chain: ABWH90_16845.
GTP <=> Formamidopyrimidine nucleoside triphosphate. GTP + H2O <=> Formamidopyrimidine nucleoside triphosphate (R00428, EC 3.5.4.16). Catalysed by GTP cyclohydrolase IB: folE2 (ABWH90_04680).
Formamidopyrimidine nucleoside triphosphate <=> 2,5-Diaminopyrimidine nucleoside triphosphate. Formamidopyrimidine nucleoside triphosphate + H2O <=> 2,5-Diaminopyrimidine nucleoside triphosphate + Formate (R05046, EC 3.5.4.16). Catalysed by GTP cyclohydrolase IB: folE2.
